One subsystem of Streptococcus thermophilus CNRZ1066 (ModelSEED/ProjectNotebooks), a genome-scale metabolic model of Streptococcus thermophilus CNRZ1066: 9 reactions and 7 genes.
The model file names no subsystems; reactions are grouped by the subsystem or pathway that their identifiers have in BiGG, VMH, KEGG or MetaCyc, so a group may be only a fragment of its pathway.

- 3-Methyl-2-oxobutanoate + H2O + Acetyl-CoA → CoA + H+ + 2-Isopropylmalate in the cytosol. 3-Carboxy-3-hydroxy-4-methylpentanoate 3-methyl-2-oxobutanoate-lyase (EC 2.3.3.13, 4.1.3.12), encoded by peg_1234.
- 2-Isopropylmalate ⇌ 2-Isopropylmaleate + H2O in the cytosol. 2-Isopropylmalate hydro-lyase (EC 4.2.1.33), encoded by peg_1231 and peg_1232.
- 3-Isopropylmalate ⇌ 2-Isopropylmaleate + H2O in the cytosol. 3-Isopropylmalate hydro-lyase (EC 4.2.1.33), encoded by peg_1231 and peg_1232.
- 2,3-Dihydroxy-3-methylvalerate + NADP ⇌ H+ + NADPH + (R)-3-Hydroxy-3-methyl-2-oxopentanoate in the cytosol. (R)-2,3-Dihydroxy-3-methylpentanoate:NADP+ oxidoreductase (EC 1.1.1.86), encoded by peg_1267.
- 2-Aceto-2-hydroxybutanoate ⇌ (R)-3-Hydroxy-3-methyl-2-oxopentanoate in the cytosol. (S)-2-Aceto-2-hydroxybutanoate:NADP+ oxidoreductase (isomerizing) (EC 1.1.1.86, 5.4.99.3), encoded by peg_1267.
- 2,3-Dihydroxy-3-methylvalerate → 3MOP + H2O in the cytosol. (R)-2,3-Dihydroxy-3-methylpentanoate hydro-lyase (EC 4.2.1.9), encoded by peg_1662 or peg_1270.
- NAD + 3-Isopropylmalate ⇌ 2-isopropyl-3-oxosuccinate + H+ + NADH in the cytosol. 3-Isopropylmalate:NAD+ oxidoreductase (EC 1.1.1.85), encoded by peg_1233.
- 2-isopropyl-3-oxosuccinate + H+ → 4MOP + CO2 in the cytosol. 2-Oxo-4-methyl-3-carboxypentanoate decarboxylation, spontaneous (no gene).
- 2,3-Dihydroxy-isovalerate + NADP ⇌ 2-Oxo-3-hydroxyisovalerate + H+ + NADPH in the cytosol. (R)-2,3-Dihydroxy-3-methylbutanoate:NADP+ oxidoreductase (EC 1.1.1.86), encoded by peg_1267.

Subsystem: Valine, leucine and isoleucine biosynthesis